Path2Models BMID000000141503: Fatty acid biosynthesis
Organism: Methanococcoides burtonii (strain DSM 6242)
2 reactions and 2 genes.
The model assigns no subsystems; reactions are grouped by the KEGG pathway of their KEGG reaction, so a group may be only a fragment of its pathway. Arrows are two-way because the pipeline did not curate directions.

reaction | equation | compartment | EC | gene rule | PMID
Palmitate:CoA ligase (AMP-forming) | diphosphate(3-) + AMP + palmitoyl-CoA ⇌ palmitate + CoA + ATP | intracellular | 6.2.1.12, 6.2.1.3 | MetaCyc_GHBZ_1373_MONOMER | -
acetyl-CoA:[acyl-carrier-protein] S-acetyltransferase | CoA + acetyl-[acyl-carrier protein] ⇌ acetyl-CoA(4-) + holo-[acyl-carrier protein] | intracellular | 2.3.1.179, 2.3.1.180, 2.3.1.38, 2.3.1.41, 2.3.1.85, 2.3.1.86 | MetaCyc_GHBZ_677_MONOMER | -